sucrose degradation VII (sucrose 3-dehydrogenase) in an organism or community that the file does not name
Subsystem of B_longum_NCC2705 (cumbof/muODE), a genome-scale metabolic model of an organism or community that the file does not name. It holds 3 reactions and 2 genes.

1. ATP:D-fructose 6-phosphotransferase, EC 2.7.1.1, 2.7.1.2
   ATP + D-Fructose => H+ + ADP + D-fructose-6-phosphate  (cytosol)
   Genes: NC_004307_2_1710 or NC_004307_2_48

2. ATP:D-fructose 6-phosphotransferase, EC 2.7.1.1, 2.7.1.2
   ATP + D-Fructose => H+ + ADP + 6-O-phosphonato-beta-D-fructofuranose  (cytosol)
   Genes: NC_004307_2_1710 or NC_004307_2_48

3. ATP:D-fructose 6-phosphotransferase, EC 2.7.1.1, 2.7.1.2
   ATP + FRUCTOSE => H+ + ADP + 6-O-phosphonato-beta-D-fructofuranose  (cytosol)
   Genes: NC_004307_2_1710 or NC_004307_2_48

Genes: NC_004307_2_1710, NC_004307_2_48